One subsystem of bin33.mdl (vicru93/Community-scale-metabolic-modelling-in-AD), a genome-scale metabolic model of an organism or community that the file does not name: 7 reactions and 36 genes.
The model file names no subsystems; reactions are grouped by the subsystem or pathway that their identifiers have in BiGG, VMH, KEGG or MetaCyc, so a group may be only a fragment of its pathway.

reaction | equation | compartment | EC | gene rule | PMID
biotin-carboxyl-carrier-protein:carbon-dioxide ligase (ADP-forming) | ATP + H2CO3 + Holo-[carboxylase] -> ADP + Phosphate + H+ + Carboxybiotin-carboxyl-carrier protein | cytosol | 6.3.4.14 | bin33.fa_assembly.RAST.CDS.410_mRNA and bin33.fa_assembly.RAST.CDS.410 and bin33.fa_assembly.RAST.CDS.557 | -
Palmitate:CoA ligase (AMP-forming) | ATP + CoA + Palmitate -> PPi + AMP + H+ + Palmitoyl-CoA | cytosol | 6.2.1.3 | bin33.fa_assembly.RAST.CDS.810 and bin33.fa_assembly.RAST.CDS.1676 and bin33.fa_assembly.RAST.CDS.1431 and bin33.fa_assembly.RAST.CDS.1936 and bin33.fa_assembly.RAST.CDS.1671 and bin33.fa_assembly.RAST.CDS.923 and bin33.fa_assembly.RAST.CDS.1435_mRNA and bin33.fa_assembly.RAST.CDS.1716_mRNA and bin33.fa_assembly.RAST.CDS.1716 and bin33.fa_assembly.RAST.CDS.2010_mRNA and bin33.fa_assembly.RAST.CDS.2152_mRNA and bin33.fa_assembly.RAST.CDS.2152 and bin33.fa_assembly.RAST.CDS.2166_mRNA and bin33.fa_assembly.RAST.CDS.767 and bin33.fa_assembly.RAST.CDS.1896_mRNA and bin33.fa_assembly.RAST.CDS.810_mRNA and bin33.fa_assembly.RAST.CDS.1481_mRNA and bin33.fa_assembly.RAST.CDS.1431_mRNA and bin33.fa_assembly.RAST.CDS.1806 and bin33.fa_assembly.RAST.CDS.1081 and bin33.fa_assembly.RAST.CDS.923_mRNA and bin33.fa_assembly.RAST.CDS.1671_mRNA and bin33.fa_assembly.RAST.CDS.1676_mRNA and bin33.fa_assembly.RAST.CDS.2166 and bin33.fa_assembly.RAST.CDS.1481 and bin33.fa_assembly.RAST.CDS.1435 and bin33.fa_assembly.RAST.CDS.2010 and bin33.fa_assembly.RAST.CDS.1936_mRNA and bin33.fa_assembly.RAST.CDS.1896 and bin33.fa_assembly.RAST.CDS.1806_mRNA and bin33.fa_assembly.RAST.CDS.1081_mRNA | -
Malonyl-CoA:[acyl-carrier-protein] S-malonyltransferase | H+ + Malonyl-CoA + ACP <-> CoA + Malonyl-acyl-carrierprotein- | cytosol | 2.3.1.86, 2.3.1.85, 2.3.1.39 | bin33.fa_assembly.RAST.CDS.117_mRNA and bin33.fa_assembly.RAST.CDS.117 | -
dodecanoyl-[acyl-carrier-protein]:malonyl-[acyl-carrier-protein] C-acyltransferase (decarboxylating) | Dodecanoyl-ACP + Malonyl-acyl-carrierprotein- -> 3-oxotetradecanoyl-acp + CO2 + ACP | cytosol | 2.3.1.41, 2.3.1.179, 2.3.1.86, 2.3.1.180, 2.3.1.85 | - | -
(3R)-3-Hydroxytetradecanoyl-[acyl-carrier-protein]:NADP+ oxidoreductase | NADPH + 3-oxotetradecanoyl-acp -> NADP + HMA | cytosol | 2.3.1.86, 2.3.1.85, 1.1.1.100 | - | -
acetyl-CoA:[acyl-carrier-protein] S-acetyltransferase | Acetyl-CoA + ACP <-> CoA + Acetyl-ACP | cytosol | 2.3.1.179, 2.3.1.86, 2.3.1.180, 2.3.1.38, 2.3.1.85 | bin33.fa_assembly.RAST.CDS.117_mRNA and bin33.fa_assembly.RAST.CDS.117 | -
Acyl-[acyl-carrier-protein]:malonyl-[acyl-carrier-protein] C-acyltransferase (decarboxylating) | Malonyl-acyl-carrierprotein- + Acetyl-ACP -> CO2 + Acetoacetyl-ACP + ACP | cytosol | 2.3.1.41, 2.3.1.179, 2.3.1.86, 2.3.1.180, 2.3.1.85 | - | -

Subsystem: Fatty acid biosynthesis